# Biosynthesis of cofactors - Escherichia coli O55:H7 CB9615 (EPEC) (part 1 of 2)
KEGG pathway eok01240
Organism: Escherichia coli O55:H7 CB9615 (EPEC) (Prokaryotes > Bacteria > Enterobacteria > Escherichia)
Genes are placed on KEGG's reference pathway by orthology. The organism may not use every step.
Class: Pathway map

Heme biosynthesis, plants and bacteria, glutamate => heme (module M00121, complete in this genome)
Step 1: L-Glutamate => L-Glutamyl-tRNA(Glu). tRNA(Glu) + L-Glutamate + ATP <=> L-Glutamyl-tRNA(Glu) + Diphosphate + AMP (R05578, EC 6.1.1.17). Catalysed by glutamyl-tRNA synthetase: gltX (G2583_2934).
Step 2: L-Glutamyl-tRNA(Glu) => (S)-4-Amino-5-oxopentanoate. L-Glutamyl-tRNA(Glu) + NADPH + H+ <=> (S)-4-Amino-5-oxopentanoate + tRNA(Glu) + NADP+ (R04109, EC 1.2.1.70). Catalysed by glutamyl-tRNA reductase: hemA (G2583_1481).
Step 3: (S)-4-Amino-5-oxopentanoate => 5-Aminolevulinate. 5-Aminolevulinate <=> (S)-4-Amino-5-oxopentanoate (R02272, EC 5.4.3.8). Catalysed by glutamate-1-semialdehyde 2,1-aminomutase: hemL (G2583_0158).
Step 4: 5-Aminolevulinate => Porphobilinogen. 2 5-Aminolevulinate <=> Porphobilinogen + 2 H2O (R00036, EC 4.2.1.24). Catalysed by porphobilinogen synthase: hemB (G2583_0481).
Step 5: Porphobilinogen => Hydroxymethylbilane. 4 Porphobilinogen + H2O <=> Hydroxymethylbilane + 4 Ammonia (R00084, EC 2.5.1.61). Catalysed by hydroxymethylbilane synthase: hemC (G2583_4601).
Step 6: Hydroxymethylbilane => Uroporphyrinogen III. Hydroxymethylbilane <=> Uroporphyrinogen III + H2O (R03165, EC 4.2.1.75). Catalysed by uroporphyrinogen-III synthase: hemD (G2583_4600).
Step 7: Uroporphyrinogen III => Coproporphyrinogen III. Uroporphyrinogen III <=> Coproporphyrinogen III + 4 CO2 (R03197, EC 4.1.1.37). Catalysed by uroporphyrinogen decarboxylase: hemE (G2583_4815).
Step 8: Coproporphyrinogen III => Protoporphyrinogen IX. Coproporphyrinogen III + Oxygen <=> Protoporphyrinogen IX + 2 CO2 + 2 H2O (R03220, EC 1.3.3.3). Catalysed by coproporphyrinogen III oxidase: hemF (G2583_2967). Alternatively: Coproporphyrinogen III + 2 S-Adenosyl-L-methionine <=> Protoporphyrinogen IX + 2 CO2 + 2 L-Methionine + 2 5'-Deoxyadenosine (R06895, EC 1.3.98.3). Catalysed by oxygen-independent coproporphyrinogen III oxidase: hemN (G2583_4667).
Step 9: Protoporphyrinogen IX => Protoporphyrin. Protoporphyrinogen IX + 3 Quinone <=> Protoporphyrin + 3 Hydroquinone (R09489, EC 1.3.5.3). Catalysed by menaquinone-dependent protoporphyrinogen oxidase: hemG (G2583_4648).
Step 10: Protoporphyrin => Heme. Protoporphyrin + Fe2+ <=> Heme + 2 H+ (R00310, EC 4.98.1.1). Catalysed by protoporphyrin/coproporphyrin ferrochelatase: hemH (G2583_0587).

Pimeloyl-ACP biosynthesis, BioC-BioH pathway, malonyl-ACP => pimeloyl-ACP (module M00572, complete in this genome)
Step 1: Malonyl-[acyl-carrier protein] => Malonyl-[acp] methyl ester. S-Adenosyl-L-methionine + Malonyl-[acyl-carrier protein] <=> S-Adenosyl-L-homocysteine + Malonyl-[acp] methyl ester (R09543, EC 2.1.1.197). Catalysed by malonyl-CoA O-methyltransferase: bioC (G2583_1005).
Step 2: Malonyl-[acp] methyl ester => 3-Ketoglutaryl-[acp] methyl ester. Malonyl-[acp] methyl ester + Malonyl-[acyl-carrier protein] <=> 3-Ketoglutaryl-[acp] methyl ester + CO2 + Acyl-carrier protein (R10115, EC 2.3.1.179, 2.3.1.41). Catalysed by 3-oxoacyl-[acyl-carrier-protein] synthase I: fabB (G2583_2860), G2583_4192; 3-oxoacyl-[acyl-carrier-protein] synthase II: fabF (G2583_1355), G2583_4195.
Step 3: 3-Ketoglutaryl-[acp] methyl ester => 3-Hydroxyglutaryl-[acp] methyl ester. 3-Ketoglutaryl-[acp] methyl ester + NADPH + H+ <=> 3-Hydroxyglutaryl-[acp] methyl ester + NADP+ (R10116, EC 1.1.1.100). Catalysed by 3-oxoacyl-[acyl-carrier protein] reductase: fabG (G2583_1353), G2583_4194.
Step 4: 3-Hydroxyglutaryl-[acp] methyl ester => Enoylglutaryl-[acp] methyl ester. 3-Hydroxyglutaryl-[acp] methyl ester <=> Enoylglutaryl-[acp] methyl ester + H2O (R10117, EC 4.2.1.59). Catalysed by 3-hydroxyacyl-[acyl-carrier-protein] dehydratase: fabZ (G2583_0183).
Step 5: Enoylglutaryl-[acp] methyl ester => Glutaryl-[acp] methyl ester. Enoylglutaryl-[acp] methyl ester + NADPH + H+ <=> Glutaryl-[acp] methyl ester + NADP+ (R10118, EC 1.3.1.10). Catalysed by enoyl-[acyl-carrier protein] reductase I: fabI (G2583_1630).
Step 6: Glutaryl-[acp] methyl ester => 3-Ketopimeloyl-[acp] methyl ester. Glutaryl-[acp] methyl ester + Malonyl-[acyl-carrier protein] <=> 3-Ketopimeloyl-[acp] methyl ester + CO2 + Acyl-carrier protein (R10119, EC 2.3.1.179, 2.3.1.41). Catalysed by 3-oxoacyl-[acyl-carrier-protein] synthase I: fabB, G2583_4192; 3-oxoacyl-[acyl-carrier-protein] synthase II: fabF, G2583_4195.
Step 7: 3-Ketopimeloyl-[acp] methyl ester => 3-Hydroxypimeloyl-[acp] methyl ester. 3-Ketopimeloyl-[acp] methyl ester + NADPH + H+ <=> 3-Hydroxypimeloyl-[acp] methyl ester + NADP+ (R10120, EC 1.1.1.100). Catalysed by 3-oxoacyl-[acyl-carrier protein] reductase: fabG, G2583_4194.
Step 8: 3-Hydroxypimeloyl-[acp] methyl ester => Enoylpimeloyl-[acp] methyl ester. 3-Hydroxypimeloyl-[acp] methyl ester <=> Enoylpimeloyl-[acp] methyl ester + H2O (R10121, EC 4.2.1.59). Catalysed by 3-hydroxyacyl-[acyl-carrier-protein] dehydratase: fabZ.
Step 9: Enoylpimeloyl-[acp] methyl ester => Pimeloyl-[acyl-carrier protein] methyl ester. Enoylpimeloyl-[acp] methyl ester + NADPH + H+ <=> Pimeloyl-[acyl-carrier protein] methyl ester + NADP+ (R10122, EC 1.3.1.10). Catalysed by enoyl-[acyl-carrier protein] reductase I: fabI.
Step 10: Pimeloyl-[acyl-carrier protein] methyl ester => Pimeloyl-[acyl-carrier protein]. Pimeloyl-[acyl-carrier protein] methyl ester + H2O <=> Pimeloyl-[acyl-carrier protein] + Methanol (R09725, EC 3.1.1.85). Catalysed by pimeloyl-[acyl-carrier protein] methyl ester esterase: bioH (G2583_4109).

Riboflavin biosynthesis, plants and bacteria, GTP => riboflavin/FMN/FAD (module M00125, complete in this genome)
Step 1: GTP => 2,5-Diamino-6-(5-phospho-D-ribosylamino)pyrimidin-4(3H)-one. GTP + 4 H2O <=> Formate + 2,5-Diamino-6-(5-phospho-D-ribosylamino)pyrimidin-4(3H)-one + 2 Orthophosphate (R00425, EC 3.5.4.25). Catalysed by GTP cyclohydrolase II: ribA (G2583_1618).
Step 2: 2,5-Diamino-6-(5-phospho-D-ribosylamino)pyrimidin-4(3H)-one => 5-Amino-6-(5'-phosphoribosylamino)uracil. 2,5-Diamino-6-(5-phospho-D-ribosylamino)pyrimidin-4(3H)-one + H2O <=> 5-Amino-6-(5'-phosphoribosylamino)uracil + Ammonia (R03459, EC 3.5.4.26). Catalysed by diaminohydroxyphosphoribosylaminopyrimidine deaminase / 5-amino-6-(5-phosphoribosylamino)uracil reductase: ribD (G2583_0525).
Step 3: 5-Amino-6-(5'-phosphoribosylamino)uracil => 5-Amino-6-(5'-phospho-D-ribitylamino)uracil. 5-Amino-6-(5'-phospho-D-ribitylamino)uracil + NADP+ <=> 5-Amino-6-(5'-phosphoribosylamino)uracil + NADPH + H+ (R03458, EC 1.1.1.193). Catalysed by diaminohydroxyphosphoribosylaminopyrimidine deaminase / 5-amino-6-(5-phosphoribosylamino)uracil reductase: ribD.
Step 4: 5-Amino-6-(5'-phospho-D-ribitylamino)uracil => 5-Amino-6-(1-D-ribitylamino)uracil. 5-Amino-6-(5'-phospho-D-ribitylamino)uracil + H2O <=> 5-Amino-6-(1-D-ribitylamino)uracil + Orthophosphate (R07280, EC 3.1.3.104). Catalysed by FMN hydrolase / 5-amino-6-(5-phospho-D-ribitylamino)uracil phosphatase: ybjI (G2583_1074); FMN hydrolase / 5-amino-6-(5-phospho-D-ribitylamino)uracil phosphatase: yigB (G2583_4609).
Step 5: New starting compound: D-Ribulose 5-phosphate => L-3,4-Dihydroxybutan-2-one 4-phosphate. D-Ribulose 5-phosphate <=> L-3,4-Dihydroxybutan-2-one 4-phosphate + Formate (R07281, EC 4.1.99.12). Catalysed by 3,4-dihydroxy 2-butanone 4-phosphate synthase: ribB (G2583_3768).
Step 6: 5-Amino-6-(1-D-ribitylamino)uracil + L-3,4-Dihydroxybutan-2-one 4-phosphate => 6,7-Dimethyl-8-(D-ribityl)lumazine. 5-Amino-6-(1-D-ribitylamino)uracil + L-3,4-Dihydroxybutan-2-one 4-phosphate <=> 6,7-Dimethyl-8-(D-ribityl)lumazine + 2 H2O + Orthophosphate (R04457, EC 2.5.1.78). Catalysed by 6,7-dimethyl-8-ribityllumazine synthase: ribE (G2583_0526).
Step 7: 6,7-Dimethyl-8-(D-ribityl)lumazine => Riboflavin. 2 6,7-Dimethyl-8-(D-ribityl)lumazine <=> Riboflavin + 5-Amino-6-(1-D-ribitylamino)uracil (R00066, EC 2.5.1.9). Catalysed by riboflavin synthase: ribC (G2583_2057).
Step 8: Riboflavin => FMN. ATP + Riboflavin <=> ADP + FMN (R00549, EC 2.7.1.26). Catalysed by riboflavin kinase / FMN adenylyltransferase: ribF (G2583_0026).
Step 9: FMN => FAD. ATP + FMN <=> Diphosphate + FAD (R00161, EC 2.7.7.2). Catalysed by riboflavin kinase / FMN adenylyltransferase: ribF.

Menaquinone biosynthesis, chorismate (+ polyprenyl-PP) => menaquinol (module M00116, complete in this genome)
Step 1: Chorismate <=> Isochorismate (R01717, EC 5.4.4.2). Catalysed by menaquinone-specific isochorismate synthase: menF (G2583_2806).
Step 2: Isochorismate => 2-Succinyl-5-enolpyruvyl-6-hydroxy-3-cyclohexene-1-carboxylate. Isochorismate + 2-Oxoglutarate <=> 2-Succinyl-5-enolpyruvyl-6-hydroxy-3-cyclohexene-1-carboxylate + CO2 (R08165, EC 2.2.1.9). Catalysed by 2-succinyl-5-enolpyruvyl-6-hydroxy-3-cyclohexene-1-carboxylate synthase: menD (G2583_2805).
Step 3: 2-Succinyl-5-enolpyruvyl-6-hydroxy-3-cyclohexene-1-carboxylate => (1R,6R)-6-Hydroxy-2-succinylcyclohexa-2,4-diene-1-carboxylate. 2-Succinyl-5-enolpyruvyl-6-hydroxy-3-cyclohexene-1-carboxylate <=> (1R,6R)-6-Hydroxy-2-succinylcyclohexa-2,4-diene-1-carboxylate + Pyruvate (R08166, EC 4.2.99.20). Catalysed by 2-succinyl-6-hydroxy-2,4-cyclohexadiene-1-carboxylate synthase: yfbB (G2583_2804).
Step 4: (1R,6R)-6-Hydroxy-2-succinylcyclohexa-2,4-diene-1-carboxylate => 2-Succinylbenzoate. 2-Succinylbenzoate + H2O <=> (1R,6R)-6-Hydroxy-2-succinylcyclohexa-2,4-diene-1-carboxylate (R04031, EC 4.2.1.113). Catalysed by o-succinylbenzoate synthase: menC (G2583_2802).
Step 5: 2-Succinylbenzoate => 2-Succinylbenzoyl-CoA. ATP + 2-Succinylbenzoate + CoA <=> AMP + Diphosphate + 2-Succinylbenzoyl-CoA (R04030, EC 6.2.1.26). Catalysed by o-succinylbenzoate---CoA ligase: menE (G2583_2801).
Step 6: 2-Succinylbenzoyl-CoA => 1,4-Dihydroxy-2-naphthoyl-CoA. 2-Succinylbenzoyl-CoA <=> 1,4-Dihydroxy-2-naphthoyl-CoA + H2O (R07263, EC 4.1.3.36). Catalysed by naphthoate synthase: menB (G2583_2803).
Step 7: 1,4-Dihydroxy-2-naphthoyl-CoA => 1,4-Dihydroxy-2-naphthoate. 1,4-Dihydroxy-2-naphthoyl-CoA + H2O <=> 1,4-Dihydroxy-2-naphthoate + CoA (R07262, EC 3.1.2.28). Catalysed by 1,4-dihydroxy-2-naphthoyl-CoA hydrolase: ydiI (G2583_2082).
Step 8: 1,4-Dihydroxy-2-naphthoate + all-trans-Polyprenyl diphosphate => Demethylmenaquinol. all-trans-Polyprenyl diphosphate + 1,4-Dihydroxy-2-naphthoate <=> Demethylmenaquinol + Diphosphate + CO2 (R10757, EC 2.5.1.74). Catalysed by 1,4-dihydroxy-2-naphthoate polyprenyltransferase: menA (G2583_4737).
Step 9: Demethylmenaquinol => Menaquinol. Demethylmenaquinol + S-Adenosyl-L-methionine <=> Menaquinol + S-Adenosyl-L-homocysteine (R09736, EC 2.1.1.163). Catalysed by demethylmenaquinone methyltransferase / 2-methoxy-6-polyprenyl-1,4-benzoquinol methylase: ubiE (G2583_4633).

Ubiquinone biosynthesis, prokaryotes, chorismate (+ polyprenyl-PP) => ubiquinol (module M00117, complete in this genome)
Step 1: Chorismate <=> 4-Hydroxybenzoate. 4-Hydroxybenzoate + Pyruvate <=> Chorismate (R01302, EC 4.1.3.40). Catalysed by chorismate lyase: ubiC (G2583_4864).
Step 2: 4-Hydroxybenzoate + all-trans-Polyprenyl diphosphate => 4-Hydroxy-3-polyprenylbenzoate. all-trans-Polyprenyl diphosphate + 4-Hydroxybenzoate <=> 4-Hydroxy-3-polyprenylbenzoate + Diphosphate (R05000, EC 2.5.1.39). Catalysed by 4-hydroxybenzoate polyprenyltransferase: ubiA (G2583_4865).
Step 3: 4-Hydroxy-3-polyprenylbenzoate => 2-Polyprenylphenol. 2-Polyprenylphenol + CO2 <=> 4-Hydroxy-3-polyprenylbenzoate (R04985, EC 4.1.1.98). Catalysed by 4-hydroxy-3-polyprenylbenzoate decarboxylase: ubiD (G2583_4641); flavin prenyltransferase: ubiX (G2583_2848), padI (G2583_3387).
Step 4: 2-Polyprenylphenol => 2-Polyprenyl-6-hydroxyphenol. 2-Polyprenylphenol + NADPH + H+ + Oxygen <=> 2-Polyprenyl-6-hydroxyphenol + NADP+ + H2O (R08768, EC 1.14.13.240). Catalysed by 2-polyprenylphenol 6-hydroxylase: visC (G2583_3558).
Step 5: 2-Polyprenyl-6-hydroxyphenol => 2-Polyprenyl-6-methoxyphenol. 2-Polyprenyl-6-hydroxyphenol + S-Adenosyl-L-methionine <=> 2-Polyprenyl-6-methoxyphenol + S-Adenosyl-L-homocysteine (R08769, EC 2.1.1.222). Catalysed by 2-polyprenyl-6-hydroxyphenyl methylase / 3-demethylubiquinone-9 3-methyltransferase: ubiG (G2583_2770).
Step 6: 2-Polyprenyl-6-methoxyphenol => 2-Methoxy-6-all-trans-polyprenyl-1,4-benzoquinol. 2-Polyprenyl-6-methoxyphenol + Oxygen <=> 2-Methoxy-6-all-trans-polyprenyl-1,4-benzoquinol + H2O (R12658, EC 1.14.13.-). Catalysed by 2-octaprenyl-6-methoxyphenol hydroxylase: ubiH (G2583_3559).
Step 7: 2-Methoxy-6-all-trans-polyprenyl-1,4-benzoquinol => 5-Methoxy-2-methyl-3-(all-trans-polyprenyl)benzene-1,4-diol. S-Adenosyl-L-methionine + 2-Methoxy-6-all-trans-polyprenyl-1,4-benzoquinol <=> S-Adenosyl-L-homocysteine + 5-Methoxy-2-methyl-3-(all-trans-polyprenyl)benzene-1,4-diol (R09737, EC 2.1.1.201). Catalysed by demethylmenaquinone methyltransferase / 2-methoxy-6-polyprenyl-1,4-benzoquinol methylase: ubiE.
Step 8: 5-Methoxy-2-methyl-3-(all-trans-polyprenyl)benzene-1,4-diol => 3-Demethylubiquinol. 5-Methoxy-2-methyl-3-(all-trans-polyprenyl)benzene-1,4-diol + Reduced acceptor + Oxygen <=> 3-Demethylubiquinol + Acceptor + H2O (R12067, EC 1.14.99.60). Catalysed by 3-demethoxyubiquinol 3-hydroxylase: ubiF (G2583_0825).
Step 9: 3-Demethylubiquinol => Ubiquinol. S-Adenosyl-L-methionine + 3-Demethylubiquinol <=> S-Adenosyl-L-homocysteine + Ubiquinol (R12657, EC 2.1.1.64). Catalysed by 2-polyprenyl-6-hydroxyphenyl methylase / 3-demethylubiquinone-9 3-methyltransferase: ubiG.

Tetrahydrofolate biosynthesis, GTP => THF (module M00126, complete in this genome)
Step 1: GTP => Formamidopyrimidine nucleoside triphosphate. GTP + H2O <=> Formamidopyrimidine nucleoside triphosphate (R00428, EC 3.5.4.16). Catalysed by GTP cyclohydrolase IA: folE (G2583_2696).
Step 2: Formamidopyrimidine nucleoside triphosphate => 2,5-Diaminopyrimidine nucleoside triphosphate. Formamidopyrimidine nucleoside triphosphate + H2O <=> 2,5-Diaminopyrimidine nucleoside triphosphate + Formate (R05046, EC 3.5.4.16). Catalysed by GTP cyclohydrolase IA: folE.
Step 3: 2,5-Diaminopyrimidine nucleoside triphosphate <=> 2,5-Diamino-6-(5'-triphosphoryl-3',4'-trihydroxy-2'-oxopentyl)-amino-4-oxopyrimidine (R05048, EC 3.5.4.16). Catalysed by GTP cyclohydrolase IA: folE.
Step 4: 2,5-Diamino-6-(5'-triphosphoryl-3',4'-trihydroxy-2'-oxopentyl)-amino-4-oxopyrimidine => 7,8-Dihydroneopterin 3'-triphosphate. 7,8-Dihydroneopterin 3'-triphosphate + H2O <=> 2,5-Diamino-6-(5'-triphosphoryl-3',4'-trihydroxy-2'-oxopentyl)-amino-4-oxopyrimidine (R04639, EC 3.5.4.16). Catalysed by GTP cyclohydrolase IA: folE.
Step 5: 7,8-Dihydroneopterin 3'-triphosphate => Dihydroneopterin phosphate. 7,8-Dihydroneopterin 3'-triphosphate + H2O <=> Dihydroneopterin phosphate + Diphosphate (R04638, EC 3.6.1.67). Catalysed by dihydroneopterin triphosphate diphosphatase: nudB (G2583_2317).
Step 6: Dihydroneopterin phosphate => 7,8-Dihydroneopterin. Reaction R04621. No gene is listed for this step.
  Alternative to steps 5-6: 7,8-Dihydroneopterin 3'-triphosphate => 7,8-Dihydroneopterin. 7,8-Dihydroneopterin 3'-triphosphate + 3 H2O <=> 7,8-Dihydroneopterin + 3 Orthophosphate (R04620, EC 3.1.3.1). Catalysed by alkaline phosphatase: phoA (G2583_0491).
Step 7: 7,8-Dihydroneopterin => 6-(Hydroxymethyl)-7,8-dihydropterin. 7,8-Dihydroneopterin <=> Glycolaldehyde + 6-(Hydroxymethyl)-7,8-dihydropterin (R03504, EC 4.1.2.25). Catalysed by 7,8-dihydroneopterin aldolase/epimerase/oxygenase: folB (G2583_3782).
Step 8: 6-(Hydroxymethyl)-7,8-dihydropterin => 6-Hydroxymethyl-7,8-dihydropterin diphosphate. ATP + 6-(Hydroxymethyl)-7,8-dihydropterin <=> AMP + 6-Hydroxymethyl-7,8-dihydropterin diphosphate (R03503, EC 2.7.6.3). Catalysed by 2-amino-4-hydroxy-6-hydroxymethyldihydropteridine diphosphokinase: folK (G2583_0146).
Step 9: From the product of step 7: 6-(Hydroxymethyl)-7,8-dihydropterin => Dihydropteroate. 6-(Hydroxymethyl)-7,8-dihydropterin + 4-Aminobenzoate <=> Dihydropteroate + H2O (R03066, EC 2.5.1.15). Catalysed by dihydropteroate synthase: folP (G2583_3902).
Step 10: From the product of step 8: 6-Hydroxymethyl-7,8-dihydropterin diphosphate => Dihydropteroate. 6-Hydroxymethyl-7,8-dihydropterin diphosphate + 4-Aminobenzoate <=> Diphosphate + Dihydropteroate (R03067, EC 2.5.1.15). Catalysed by dihydropteroate synthase: folP.
Step 11: Dihydropteroate => Dihydrofolate. ATP + Dihydropteroate + L-Glutamate <=> ADP + Orthophosphate + Dihydrofolate (R02237, EC 6.3.2.12, 6.3.2.17). Catalysed by dihydrofolate synthase / folylpolyglutamate synthase: folC (G2583_2852).
Step 12: Dihydrofolate <=> Tetrahydrofolate. Tetrahydrofolate + NAD+ <=> Dihydrofolate + NADH + H+ (R00936, EC 1.5.1.3). Catalysed by dihydrofolate reductase: folA (G2583_0050). Alternatively: Tetrahydrofolate + NADP+ <=> Dihydrofolate + NADPH + H+ (R00939, EC 1.5.1.3). Catalysed by dihydrofolate reductase: folA.

Thiamine biosynthesis, prokaryotes, AIR (+ DXP/tyrosine) => TMP/TPP (module M00127, complete in this genome)
Step 1: Sulfur-carrier protein => Adenylyl-[sulfur-carrier protein]. Sulfur-carrier protein + ATP <=> Adenylyl-[sulfur-carrier protein] + Diphosphate (R07459, EC 2.7.7.73). Catalysed by sulfur carrier protein ThiS adenylyltransferase: thiF (G2583_4810).
Step 2: Adenylyl-[sulfur-carrier protein] => Thiocarboxy-[sulfur-carrier protein]. [Enzyme]-S-sulfanylcysteine + Adenylyl-[sulfur-carrier protein] + Reduced acceptor <=> AMP + Thiocarboxy-[sulfur-carrier protein] + [Enzyme]-cysteine + Acceptor (R07461, EC 2.8.1.4). Catalysed by tRNA uracil 4-sulfurtransferase: thiI (G2583_0535).
Step 3: New starting compound: L-Tyrosine => Iminoglycine. L-Tyrosine + S-Adenosyl-L-methionine + Reduced acceptor <=> Iminoglycine + 4-Cresol + 5'-Deoxyadenosine + L-Methionine + Acceptor (R10246, EC 4.1.99.19). Catalysed by 2-iminoacetate synthase: thiH (G2583_4807).
Step 4: 1-Deoxy-D-xylulose 5-phosphate + Iminoglycine + Thiocarboxy-[sulfur-carrier protein] => 2-[(2R,5Z)-2-Carboxy-4-methylthiazol-5(2H)-ylidene]ethyl phosphate. 1-Deoxy-D-xylulose 5-phosphate + Iminoglycine + Thiocarboxy-[sulfur-carrier protein] <=> 2-[(2R,5Z)-2-Carboxy-4-methylthiazol-5(2H)-ylidene]ethyl phosphate + Sulfur-carrier protein + 2 H2O (R10247, EC 2.8.1.10). Catalysed by thiazole synthase: thiG (G2583_4808).
Step 5: 2-[(2R,5Z)-2-Carboxy-4-methylthiazol-5(2H)-ylidene]ethyl phosphate => 2-(2-Carboxy-4-methylthiazol-5-yl)ethyl phosphate. Reaction R09977. No gene is listed for this step.
Step 6: New starting compound: Aminoimidazole ribotide => 4-Amino-2-methyl-5-(phosphooxymethyl)pyrimidine. Aminoimidazole ribotide + S-Adenosyl-L-methionine <=> 4-Amino-2-methyl-5-(phosphooxymethyl)pyrimidine + 5'-Deoxyadenosine + L-Methionine + Formate + CO (R03472, EC 4.1.99.17). Catalysed by phosphomethylpyrimidine synthase: thiC (G2583_4812).
Step 7: 4-Amino-2-methyl-5-(phosphooxymethyl)pyrimidine => 4-Amino-5-hydroxymethyl-2-methylpyrimidine diphosphate. ATP + 4-Amino-2-methyl-5-(phosphooxymethyl)pyrimidine <=> ADP + 4-Amino-5-hydroxymethyl-2-methylpyrimidine diphosphate (R04509, EC 2.7.4.7). Catalysed by hydroxymethylpyrimidine/phosphomethylpyrimidine kinase: thiD (G2583_2635).
Step 8: 4-Amino-5-hydroxymethyl-2-methylpyrimidine diphosphate + 2-(2-Carboxy-4-methylthiazol-5-yl)ethyl phosphate => Thiamin monophosphate. 4-Amino-5-hydroxymethyl-2-methylpyrimidine diphosphate + 2-(2-Carboxy-4-methylthiazol-5-yl)ethyl phosphate <=> Thiamin monophosphate + Diphosphate + CO2 (R10712, EC 2.5.1.3). Catalysed by thiamine-phosphate pyrophosphorylase: thiE (G2583_4811).
Step 9: Thiamin monophosphate => Thiamin diphosphate. ATP + Thiamin monophosphate <=> ADP + Thiamin diphosphate (R00617, EC 2.7.4.16). Catalysed by thiamine-monophosphate kinase: thiL (G2583_0528).

Siroheme biosynthesis, glutamyl-tRNA => siroheme (module M00846, complete in this genome)
Step 1: L-Glutamyl-tRNA(Glu) => (S)-4-Amino-5-oxopentanoate. Reaction R04109 (hemA), as in step 2 of module M00121.
Step 2: (S)-4-Amino-5-oxopentanoate => 5-Aminolevulinate. Reaction R02272 (hemL), as in step 3 of module M00121.
Step 3: 5-Aminolevulinate => Porphobilinogen. Reaction R00036 (hemB), as in step 4 of module M00121.
Step 4: Porphobilinogen => Hydroxymethylbilane. Reaction R00084 (hemC), as in step 5 of module M00121.
Step 5: Hydroxymethylbilane => Uroporphyrinogen III. Reaction R03165 (hemD), as in step 6 of module M00121.
Step 6: Uroporphyrinogen III => Precorrin 2. 2 S-Adenosyl-L-methionine + Uroporphyrinogen III <=> 2 S-Adenosyl-L-homocysteine + Precorrin 2 (R03194, EC 2.1.1.107). Catalysed by uroporphyrin-III C-methyltransferase / precorrin-2 dehydrogenase / sirohydrochlorin ferrochelatase: cysG (G2583_4074); uroporphyrin-III C-methyltransferase: hemX (G2583_4599).
Step 7: Precorrin 2 => Sirohydrochlorin. Precorrin 2 + NAD+ <=> Sirohydrochlorin + NADH + H+ (R03947, EC 1.3.1.76). Catalysed by uroporphyrin-III C-methyltransferase / precorrin-2 dehydrogenase / sirohydrochlorin ferrochelatase: cysG.
Step 8: Sirohydrochlorin => Siroheme. Siroheme + 2 H+ <=> Fe2+ + Sirohydrochlorin (R02864, EC 4.99.1.4). Catalysed by uroporphyrin-III C-methyltransferase / precorrin-2 dehydrogenase / sirohydrochlorin ferrochelatase: cysG.

Ubiquinone biosynthesis, O2-independent, prokaryotes, chorismate (+ polyprenyl-PP) => ubiquinol (module M00989, complete in this genome)
Step 1: Chorismate <=> 4-Hydroxybenzoate. Reaction R01302 (ubiC), as in step 1 of module M00117.
Step 2: 4-Hydroxybenzoate + all-trans-Polyprenyl diphosphate => 4-Hydroxy-3-polyprenylbenzoate. Reaction R05000 (ubiA), as in step 2 of module M00117.
Step 3: 4-Hydroxy-3-polyprenylbenzoate => 2-Polyprenylphenol. Reaction R04985 (ubiD, ubiX, padI), as in step 3 of module M00117.
Step 4: 2-Polyprenylphenol => 2-Polyprenyl-6-hydroxyphenol. 2-Polyprenylphenol + Prephenate + Acceptor <=> 2-Polyprenyl-6-hydroxyphenol + Phenylpyruvate + CO2 + Reduced acceptor (R13439, EC 1.97.1.15). Catalysed by 2-(all-trans-polyprenyl)phenol 6-hydroxylase (prephenate) UbiU: yhbU (G2583_3882); 2-(all-trans-polyprenyl)phenol 6-hydroxylase (prephenate) UbiV: yhbV (G2583_3883).
Step 5: 2-Polyprenyl-6-hydroxyphenol => 2-Polyprenyl-6-methoxyphenol. Reaction R08769 (ubiG), as in step 5 of module M00117.
Step 6: 2-Polyprenyl-6-methoxyphenol => 2-Methoxy-6-all-trans-polyprenyl-1,4-benzoquinol. 2-Polyprenyl-6-methoxyphenol + Prephenate + Acceptor <=> 2-Methoxy-6-all-trans-polyprenyl-1,4-benzoquinol + Phenylpyruvate + CO2 + Reduced acceptor (R13440, EC 1.97.1.15). Catalysed by 2-(all-trans-polyprenyl)phenol 6-hydroxylase (prephenate) UbiU: yhbU; 2-(all-trans-polyprenyl)phenol 6-hydroxylase (prephenate) UbiV: yhbV.
Step 7: 2-Methoxy-6-all-trans-polyprenyl-1,4-benzoquinol => 5-Methoxy-2-methyl-3-(all-trans-polyprenyl)benzene-1,4-diol. Reaction R09737 (ubiE), as in step 7 of module M00117.
Step 8: 5-Methoxy-2-methyl-3-(all-trans-polyprenyl)benzene-1,4-diol => 3-Demethylubiquinol. 5-Methoxy-2-methyl-3-(all-trans-polyprenyl)benzene-1,4-diol + Prephenate + Acceptor <=> 3-Demethylubiquinol + Phenylpyruvate + CO2 + Reduced acceptor (R13441, EC 1.97.1.15). Catalysed by 2-(all-trans-polyprenyl)phenol 6-hydroxylase (prephenate) UbiU: yhbU; 2-(all-trans-polyprenyl)phenol 6-hydroxylase (prephenate) UbiV: yhbV.
Step 9: 3-Demethylubiquinol => Ubiquinol. Reaction R12657 (ubiG), as in step 9 of module M00117.

Pyridoxal phosphate biosynthesis, erythrose-4P => pyridoxal-P (module M00124, complete in this genome)
Step 1: D-Erythrose 4-phosphate <=> 4-Phospho-D-erythronate. D-Erythrose 4-phosphate + NAD+ + H2O <=> 4-Phospho-D-erythronate + NADH + H+ (R01825, EC 1.2.1.72). Catalysed by D-erythrose 4-phosphate dehydrogenase: epd (G2583_3581).
